A KEGG organism pathway
Organism: Pseudomonas brassicacearum DF41 (Prokaryotes > Bacteria > other Gammaproteobacteria > Pseudomonas)
Derived from the reference map by orthology, which does not show that the pathway is active here.

## Reaction sequence 1
Step 1: Pyruvate + Thiamin diphosphate => 2-(alpha-Hydroxyethyl)thiamine diphosphate. Pyruvate + Thiamin diphosphate <=> 2-(alpha-Hydroxyethyl)thiamine diphosphate + CO2 (R00014, EC 1.2.4.1). Catalysed by pyruvate dehydrogenase E1 component: aceE (CD58_02500), CD58_03905, aceE (CD58_05185).
Step 2: 2-(alpha-Hydroxyethyl)thiamine diphosphate + Enzyme N6-(lipoyl)lysine <=> [Dihydrolipoyllysine-residue acetyltransferase] S-acetyldihydrolipoyllysine + Thiamin diphosphate (R03270, EC 1.2.4.1). Catalysed by pyruvate dehydrogenase E1 component: aceE, CD58_03905.
Step 3: [Dihydrolipoyllysine-residue acetyltransferase] S-acetyldihydrolipoyllysine <=> Acetyl-CoA + Enzyme N6-(dihydrolipoyl)lysine. Acetyl-CoA + Enzyme N6-(dihydrolipoyl)lysine <=> CoA + [Dihydrolipoyllysine-residue acetyltransferase] S-acetyldihydrolipoyllysine (R02569, EC 2.3.1.12). Catalysed by pyruvate dehydrogenase E2 component (dihydrolipoyllysine-residue acetyltransferase): CD58_02495, CD58_13995.
* Alternative to steps 1-3: Pyruvate => Acetyl-CoA. Pyruvate + CoA + NAD+ <=> Acetyl-CoA + CO2 + NADH + H+ (R00209, EC 1.2.1.104). Catalysed by pyruvate dehydrogenase E1 component: aceE, CD58_03905; dihydrolipoyl dehydrogenase: CD58_12185, CD58_21835, CD58_29650; pyruvate dehydrogenase E2 component (dihydrolipoyllysine-residue acetyltransferase): CD58_02495, CD58_13995.
Step 4: Enzyme N6-(dihydrolipoyl)lysine <=> Enzyme N6-(lipoyl)lysine. Enzyme N6-(dihydrolipoyl)lysine + NAD+ <=> Enzyme N6-(lipoyl)lysine + NADH + H+ (R07618, EC 1.8.1.4). Catalysed by dihydrolipoyl dehydrogenase: CD58_12185, CD58_21835, CD58_29650.

## Reaction sequence 2 (genes listed for only part of it)
Step 1: Phosphoenolpyruvate => Oxaloacetate. Orthophosphate + Oxaloacetate <=> H2O + Phosphoenolpyruvate + CO2 (R00345, EC 4.1.1.31). Catalysed by phosphoenolpyruvate carboxylase: CD58_05890.
Step 2: Oxaloacetate <=> (S)-Malate. Reaction R00343. No gene is listed for this step.
Step 3: (S)-Malate <=> Pyruvate + CO2. (S)-Malate + NADP+ <=> Pyruvate + CO2 + NADPH + H+ (R00216, EC 1.1.1.40). Catalysed by malate dehydrogenase (oxaloacetate-decarboxylating)(NADP+): CD58_02085.
Step 4: Pyruvate <=> Phosphoenolpyruvate. Reaction R00206. No gene is listed for this step.

## Further reactions
* Acetyl-CoA <=> Acetyl phosphate. Acetyl-CoA + Orthophosphate <=> CoA + Acetyl phosphate (R00230, EC 2.3.1.8). Catalysed by phosphate acetyltransferase: CD58_04720.
* Pyruvate <=> Phosphoenolpyruvate. ATP + Pyruvate + H2O <=> AMP + Phosphoenolpyruvate + Orthophosphate (R00199, EC 2.7.9.2). Catalysed by pyruvate, water dikinase: CD58_09295.
* Phosphoenolpyruvate => Pyruvate. ATP + Pyruvate <=> ADP + Phosphoenolpyruvate (R00200, EC 2.7.1.40). Catalysed by pyruvate kinase: CD58_23740.
* Acetate <=> Acetyl adenylate. ATP + Acetate <=> Diphosphate + Acetyl adenylate (R00316, EC 6.2.1.1). Catalysed by acetyl-CoA synthetase: CD58_14575, CD58_22860, CD58_25235.
* Acetyl adenylate <=> Acetyl-CoA. Acetyl adenylate + CoA <=> AMP + Acetyl-CoA (R00236, EC 6.2.1.1). Catalysed by acetyl-CoA synthetase: CD58_14575, CD58_22860, CD58_25235.
* Acetyl-CoA => Acetoacetyl-CoA. 2 Acetyl-CoA <=> CoA + Acetoacetyl-CoA (R00238, EC 2.3.1.9). Catalysed by acetyl-CoA C-acetyltransferase: CD58_03375, CD58_14585, CD58_19870, CD58_21145.
* Acetyl-CoA => (S)-Malate. (S)-Malate + CoA <=> Acetyl-CoA + H2O + Glyoxylate (R00472, EC 2.3.3.9). Catalysed by malate synthase: CD58_27225.
* Pyruvate => Oxaloacetate. ATP + Pyruvate + HCO3- <=> ADP + Orthophosphate + Oxaloacetate (R00344, EC 6.4.1.1). Catalysed by pyruvate carboxylase subunit A: CD58_29510; pyruvate carboxylase subunit B: CD58_29505.
* Oxaloacetate => Pyruvate. Oxaloacetate <=> Pyruvate + CO2 (R00217, EC 4.1.1.112). Catalysed by oxaloacetate decarboxylase: CD58_20180.
* Pyruvate => Acetate. Pyruvate + Ubiquinone + H2O <=> Acetate + Ubiquinol + CO2 (R03145, EC 1.2.5.1). Catalysed by pyruvate dehydrogenase (quinone): CD58_15755.
* Acetate <=> Acetyl-CoA. Succinyl-CoA + Acetate <=> Acetyl-CoA + Succinate (R10343, EC 2.8.3.18). Catalysed by succinyl-CoA:acetate CoA-transferase: CD58_29245.
* Acetyl-CoA => Malonyl-CoA. ATP + Acetyl-CoA + HCO3- <=> ADP + Orthophosphate + Malonyl-CoA (R00742, EC 6.4.1.2). Catalysed by acetyl-CoA carboxylase, biotin carboxylase subunit: CD58_03280; acetyl-CoA carboxylase carboxyl transferase subunit alpha: CD58_06130; acetyl-CoA carboxylase carboxyl transferase subunit beta: CD58_10145; acetyl-CoA carboxylase biotin carboxyl carrier protein: CD58_03285.
* Acetyl-CoA => alpha-Isopropylmalate. alpha-Isopropylmalate + CoA <=> Acetyl-CoA + 3-Methyl-2-oxobutanoic acid + H2O (R01213, EC 2.3.3.13). Catalysed by 2-isopropylmalate synthase: CD58_05510, CD58_15760.
* (R)-Lactate => Pyruvate. (R)-Lactate + Acceptor <=> Pyruvate + Reduced acceptor (R00297, EC 1.1.99.6). Catalysed by D-lactate dehydrogenase: CD58_04065.
* (R)-Lactate <=> Pyruvate. (R)-Lactate + NAD+ <=> Pyruvate + NADH + H+ (R00704, EC 1.1.1.28). Catalysed by D-lactate dehydrogenase: CD58_22550.
* Oxaloacetate <=> Phosphoenolpyruvate. ATP + Oxaloacetate <=> ADP + Phosphoenolpyruvate + CO2 (R00341, EC 4.1.1.49). Catalysed by phosphoenolpyruvate carboxykinase (ATP): CD58_01350.
* Phosphoenolpyruvate => Pyruvate. Nucleoside triphosphate + Pyruvate <=> NDP + Phosphoenolpyruvate (R02320, EC 2.7.1.40). Catalysed by pyruvate kinase: CD58_23740.
* (S)-Malate <=> Fumarate. (S)-Malate <=> Fumarate + H2O (R01082, EC 4.2.1.2). Catalysed by fumarate hydratase, class I: CD58_23755; fumarate hydratase, class II: aspA (CD58_04565), CD58_08570.
* (S)-Malate <=> Oxaloacetate. (S)-Malate + FAD <=> Oxaloacetate + FADH2 (R01257, EC 1.1.5.4). Catalysed by malate dehydrogenase (quinone): CD58_14240, CD58_24725.
* Ethanol <=> Acetaldehyde. Ethanol + NADP+ <=> Acetaldehyde + NADPH + H+ (R00746, EC 1.1.1.2). Catalysed by alcohol dehydrogenase (NADP+): CD58_21240.
* Acetaldehyde <=> Acetate. Acetaldehyde + NAD+ + H2O <=> Acetate + NADH + H+ (R00710, EC 1.2.1.3). Catalysed by aldehyde dehydrogenase (NAD+): CD58_10870, CD58_11455, CD58_18735.
* Acetaldehyde <=> Acetate. Acetaldehyde + NADP+ + H2O <=> Acetate + NADPH + H+ (R00711, EC 1.2.1.-). Catalysed by aldehyde dehydrogenase: CD58_26070.
* Ethanol <=> Acetaldehyde. Ethanol + NAD+ <=> Acetaldehyde + NADH + H+ (R00754, EC 1.1.1.1). Catalysed by S-(hydroxymethyl)glutathione dehydrogenase / alcohol dehydrogenase: CD58_06175; alcohol dehydrogenase, propanol-preferring: CD58_16720; alcohol dehydrogenase: CD58_07280.
* (R)-S-Lactoylglutathione => (R)-Lactate. (R)-S-Lactoylglutathione + H2O <=> Glutathione + (R)-Lactate (R01736, EC 3.1.2.6). Catalysed by hydroxyacylglutathione hydrolase: CD58_12720.
* (R)-Lactaldehyde <=> Methylglyoxal. (R)-Lactaldehyde + NAD+ <=> Methylglyoxal + NADH + H+ (R02527, EC 1.1.1.79). Catalysed by glyoxylate/hydroxypyruvate reductase: CD58_11540.
* Methylglyoxal => Pyruvate. Methylglyoxal + NAD+ + H2O <=> Pyruvate + NADH + H+ (R00203, EC 1.2.1.22). Catalysed by lactaldehyde dehydrogenase / glycolaldehyde dehydrogenase: CD58_14330.
* (S)-Lactaldehyde => (S)-Lactate. (S)-Lactaldehyde + NAD+ + H2O <=> (S)-Lactate + NADH + H+ (R01446, EC 1.2.1.22). Catalysed by lactaldehyde dehydrogenase / glycolaldehyde dehydrogenase: CD58_14330.
* (R)-S-Lactoylglutathione <=> Methylglyoxal. (R)-S-Lactoylglutathione <=> Glutathione + Methylglyoxal (R02530, EC 4.4.1.5). Catalysed by lactoylglutathione lyase: CD58_11990.
* Ethanol <=> Acetaldehyde. Ethanol + 2 Ferricytochrome c <=> 2 Ferrocytochrome c + Acetaldehyde + 2 H+ (R05198, EC 1.1.2.8). Catalysed by alcohol dehydrogenase (cytochrome c): CD58_14190, CD58_14215.

## Other genes on the map
* CD58_04945: bifunctional glyoxylate/hydroxypyruvate reductase B [K00090; EC 1.1.1.79, 1.1.1.81, 1.1.1.215]

The pathway described above: Pyruvate metabolism - Pseudomonas brassicacearum DF41
KEGG pathway pbc00620
Class: Metabolism > Carbohydrate metabolism

## Modules complete in this genome
* Pyruvate oxidation, pyruvate => acetyl-CoA (M00307)
